One subsystem of AGORA2 Cronobacter sakazakii E764, a genome-scale metabolic model of Cronobacter sakazakii E764, version 2.01: 21 reactions and 28 genes.

1. Carbamoyl-Phosphate Synthase (Glutamine-Hydrolysing), EC 6.3.5.5
   2 ATP + L-glutamine + H2O + Bicarbonate => 2 ADP + Carbamoyl phosphate + L-glutamate + 2 H+ + phosphate  (cytosol)
   Genes: UOK_RS0108920 and UOK_RS0108915
   Rhea 18636; KEGG R00575; MetaNetX MNXR96485

2. aspartate carbamoyltransferase, EC 2.1.3.2
   L-aspartate + Carbamoyl phosphate => N-Carbamoyl-L-aspartate + H+ + phosphate  (cytosol)
   Genes: (pyrB [WP_004388681.1] or UOK_RS0107975) or UOK_RS0107970
   Rhea 20016; KEGG R01397; MetaNetX MNXR96080

3. Dihydroorotase, EC 3.5.2.3
   (S)-dihydroorotate + H2O <=> N-Carbamoyl-L-aspartate + H+  (cytosol)
   Genes: WP_007865336.1 or WP_038878594.1 or UOK_RS0116730
   Rhea 24299; KEGG R01993; MetaNetX MNXR97428

4. CTP Synthase (Glutamine), EC 6.3.4.2
   ATP + L-glutamine + H2O + UTP => ADP + CTP + L-glutamate + 2 H+ + phosphate  (cytosol)
   Genes: (UOK_RS0101310 or UOK_RS0116265) or (CsakCS931_RS15190 [WP_004386940.1] or UOK_RS0106060)
   Rhea 26429; KEGG R00573; MetaNetX MNXR96945

5. Orotidine-5-phosphate pyrophosphate phosphoribosyltransferase, EC 2.4.2.10
   Orotate + 5-Phospho-alpha-D-ribose 1-diphosphate => Orotidine 5-phosphate + Diphosphate  (cytosol)
   Genes: (WP_004388467.1 or UOK_RS0105735) or (UOK_RS0110880 or purF [WP_004386646.1])
   MetaNetX MNXR69599

6. Orotidine-5-Phosphate Decarboxylase, EC 4.1.1.23
   H+ + Orotidine 5-phosphate => CO2 + UMP  (cytosol)
   Genes: UOK_RS0113715 or WP_007868245.1
   Rhea 11599; KEGG R00965; MetaNetX MNXR102190

7. Uridine Kinase (ATP:Uridine), EC 2.7.1.213, 2.7.1.48
   ATP + Uridine => ADP + H+ + UMP  (cytosol)
   Genes: UOK_RS0111765 or udk [WP_004386755.1]
   KEGG R00964; MetaNetX MNXR105162

8. cytidine kinase (dCTP:Cytidine), EC 2.7.1.48
   Cytidine + dCTP => CMP + dCDP + H+  (cytosol)
   Genes: UOK_RS0111765
   MetaNetX MNXR73903

9. cytidine kinase (dUTP:Cytidine), EC 2.7.1.48
   Cytidine + dUTP => CMP + dUDP + H+  (cytosol)
   Genes: UOK_RS0111765
   MetaNetX MNXR73904

10. cytidine kinase (dATP:Cytidine), EC 2.7.1.48
   Cytidine + dATP => CMP + dADP + H+  (cytosol)
   Genes: UOK_RS0111765
   MetaNetX MNXR59265

11. cytidine kinase (dGTP:Cytidine), EC 2.7.1.48
   Cytidine + dGTP => CMP + dGDP + H+  (cytosol)
   Genes: UOK_RS0111765
   MetaNetX MNXR73843

12. cytidine kinase (dTTP:Cytidine), EC 2.7.1.48
   Cytidine + dTTP => CMP + dTDP + H+  (cytosol)
   Genes: UOK_RS0111765
   MetaNetX MNXR73844

13. uridine kinase (GTP:Uridine), EC 2.7.1.48
   GTP + Uridine => GDP + H+ + UMP  (cytosol)
   Genes: UOK_RS0111765 or udk [WP_004386755.1]
   KEGG R00968; MetaNetX MNXR105163

14. uridine kinase (ITP:Uridine), EC 2.7.1.48
   ITP(3-) + Uridine => H+ + IDP(3-) + UMP  (cytosol)
   Genes: UOK_RS0111765 or udk [WP_004386755.1]
   KEGG R00970; MetaNetX MNXR105164

15. uridine kinase (UTP:Uridine), EC 2.7.1.48
   Uridine + UTP => H+ + UDP + UMP  (cytosol)
   Genes: UOK_RS0111765
   MetaNetX MNXR73712

16. uridine kinase (dCTP:Uridine), EC 2.7.1.48
   dCTP + Uridine => dCDP + H+ + UMP  (cytosol)
   Genes: UOK_RS0111765
   MetaNetX MNXR73895

17. uridine kinase (dUTP:Uridine), EC 2.7.1.48
   dUTP + Uridine => dUDP + H+ + UMP  (cytosol)
   Genes: UOK_RS0111765
   MetaNetX MNXR73896

18. uridine kinase (dATP:Uridine), EC 2.7.1.48
   dATP + Uridine => dADP + H+ + UMP  (cytosol)
   Genes: UOK_RS0111765
   MetaNetX MNXR59266

19. uridine kinase (dGTP:Uridine), EC 2.7.1.48
   dGTP + Uridine => dGDP + H+ + UMP  (cytosol)
   Genes: UOK_RS0111765
   MetaNetX MNXR73814

20. uridine kinase (dTTP:Uridine), EC 2.7.1.48
   dTTP + Uridine => dTDP + H+ + UMP  (cytosol)
   Genes: UOK_RS0111765
   MetaNetX MNXR73845

21. yUMP synthetase, EC 4.2.1.70
   alpha-D-Ribose 5-phosphate + uracil <=> H2O + Pseudouridine 5-phosphate  (cytosol)
   Genes: (UOK_RS0110850 and UOK_RS0107620) or (UOK_RS0111325 and UOK_RS0100700 and UOK_RS0116605 and UOK_RS0113645 and UOK_RS0108990 and UOK_RS0116365)
   MetaNetX MNXR70083

Genes: pyrB, UOK_RS0107975, UOK_RS0107970, UOK_RS0108920, UOK_RS0108915, UOK_RS0101310, UOK_RS0116265, CsakCS931_RS15190, UOK_RS0106060, WP_007865336.1, WP_038878594.1, UOK_RS0116730, UOK_RS0113715, WP_007868245.1, WP_004388467.1, UOK_RS0105735, UOK_RS0110880, purF, UOK_RS0111765, udk, UOK_RS0110850, UOK_RS0107620, UOK_RS0111325, UOK_RS0100700, UOK_RS0116605, UOK_RS0113645, UOK_RS0108990, UOK_RS0116365

Subsystem: Pyrimidine synthesis